One subsystem of bin32.mdl (vicru93/Community-scale-metabolic-modelling-in-AD), a genome-scale metabolic model of an organism or community that the file does not name: 6 reactions and 18 genes.
The model file names no subsystems; reactions are grouped by the subsystem or pathway that their identifiers have in BiGG, VMH, KEGG or MetaCyc, so a group may be only a fragment of its pathway.

1. Propane-1,3-diol:NAD+ 1-oxidoreductase, EC 1.1.1.202, 1.1.1.1
   NADH + H+ + Propanal <=> NAD + Optal  (cytosol)
   Genes: bin32_SPAdes_re-assembly_contigs.fa_assembly.RAST.CDS.2242 and bin32_SPAdes_re-assembly_contigs.fa_assembly.RAST.CDS.448 and bin32_SPAdes_re-assembly_contigs.fa_assembly.RAST.CDS.448_mRNA and bin32_SPAdes_re-assembly_contigs.fa_assembly.RAST.CDS.2524 and bin32_SPAdes_re-assembly_contigs.fa_assembly.RAST.CDS.2524_mRNA and bin32_SPAdes_re-assembly_contigs.fa_assembly.RAST.CDS.1745_mRNA and bin32_SPAdes_re-assembly_contigs.fa_assembly.RAST.CDS.2242_mRNA and bin32_SPAdes_re-assembly_contigs.fa_assembly.RAST.CDS.1745

2. Acetoacetyl-CoA:acetate CoA-transferase, EC 2.8.3.8, 2.8.3.-
   Acetate + Acetoacetyl-CoA => Acetyl-CoA + Acetoacetate  (cytosol)
   Genes: bin32_SPAdes_re-assembly_contigs.fa_assembly.RAST.CDS.2254_mRNA and bin32_SPAdes_re-assembly_contigs.fa_assembly.RAST.CDS.2254

3. Malonyl-CoA:pyruvate carboxytransferase, EC 2.1.3.1
   Acetyl-CoA + Oxaloacetate => Pyruvate + Malonyl-CoA  (cytosol)

4. 2-oxobutanoate:ferredoxin 2-oxidoreductase (CoA-propanoylating), EC 1.2.7.1, 1.2.7.2
   CoA + 2-Oxobutyrate + 2 Oxidizedferredoxin => CO2 + H+ + Propionyl-CoA + 2 Reducedferredoxin  (cytosol)
   Genes: bin32_SPAdes_re-assembly_contigs.fa_assembly.RAST.CDS.892 and bin32_SPAdes_re-assembly_contigs.fa_assembly.RAST.CDS.892_mRNA and bin32_SPAdes_re-assembly_contigs.fa_assembly.RAST.CDS.1857 and bin32_SPAdes_re-assembly_contigs.fa_assembly.RAST.CDS.1857_mRNA

5. propanoyl-CoA:phosphate propanoyltransferase, EC 2.3.1.222, 2.3.1.-, 2.3.1.8
   Phosphate + Propionyl-CoA <=> CoA + Propionyl phosphate  (cytosol)
   Genes: bin32_SPAdes_re-assembly_contigs.fa_assembly.RAST.CDS.2450 and bin32_SPAdes_re-assembly_contigs.fa_assembly.RAST.CDS.2376 and bin32_SPAdes_re-assembly_contigs.fa_assembly.RAST.CDS.2450_mRNA and bin32_SPAdes_re-assembly_contigs.fa_assembly.RAST.CDS.2376_mRNA

6. 1-aminocyclopropane-1-carboxylate aminohydrolase (isomerizing), EC 3.5.99.7, 4.1.99.4
   NH3 + 2-Oxobutyrate => 1-Aminocyclopropane-1-carboxylate + H2O  (cytosol)

Genes: bin32_SPAdes_re-assembly_contigs.fa_assembly.RAST.CDS.2450, bin32_SPAdes_re-assembly_contigs.fa_assembly.RAST.CDS.2376, bin32_SPAdes_re-assembly_contigs.fa_assembly.RAST.CDS.2450_mRNA, bin32_SPAdes_re-assembly_contigs.fa_assembly.RAST.CDS.2376_mRNA, bin32_SPAdes_re-assembly_contigs.fa_assembly.RAST.CDS.2242, bin32_SPAdes_re-assembly_contigs.fa_assembly.RAST.CDS.448, bin32_SPAdes_re-assembly_contigs.fa_assembly.RAST.CDS.448_mRNA, bin32_SPAdes_re-assembly_contigs.fa_assembly.RAST.CDS.2524, bin32_SPAdes_re-assembly_contigs.fa_assembly.RAST.CDS.2524_mRNA, bin32_SPAdes_re-assembly_contigs.fa_assembly.RAST.CDS.1745_mRNA, bin32_SPAdes_re-assembly_contigs.fa_assembly.RAST.CDS.2242_mRNA, bin32_SPAdes_re-assembly_contigs.fa_assembly.RAST.CDS.1745, bin32_SPAdes_re-assembly_contigs.fa_assembly.RAST.CDS.2254_mRNA, bin32_SPAdes_re-assembly_contigs.fa_assembly.RAST.CDS.2254, bin32_SPAdes_re-assembly_contigs.fa_assembly.RAST.CDS.892, bin32_SPAdes_re-assembly_contigs.fa_assembly.RAST.CDS.892_mRNA, bin32_SPAdes_re-assembly_contigs.fa_assembly.RAST.CDS.1857, bin32_SPAdes_re-assembly_contigs.fa_assembly.RAST.CDS.1857_mRNA

Subsystem: Propanoate metabolism